One subsystem of 5GB1_base_fermentation (xinlia/BuildGEM), a genome-scale metabolic model of an organism or community that the file does not name: 18 reactions and 10 genes.
The model file names no subsystems; reactions are grouped by the subsystem or pathway that their identifiers have in BiGG, VMH, KEGG or MetaCyc, so a group may be only a fragment of its pathway.

reaction | equation | compartment | EC | gene rule | PMID
glutamine-fructose-6-phosphate transaminase | D-fructose 6-phosphate + L-glutamine → D-glucosamine 6-phosphate + L-glutamate | cytoplasm | 2.6.1.16 | METBU_RS0113070 | -
phosphoglucosamine mutase | D-glucosamine 6-phosphate → D-glucosamine 1-phosphate | cytoplasm | 5.4.2.10 | METBU_RS0105775 | -
glucosamine-1-phosphate n-acetyltransferase | acetyl-CoA + D-glucosamine 1-phosphate → N-acetyl-alpha-D-glucosamine 1-phosphate + coenzyme A + H+ | cytoplasm | 2.3.1.157, 2.3.1.4 | METBU_RS0113075 | -
udp-n-acetylglucosamine diphosphorylase | N-acetyl-alpha-D-glucosamine 1-phosphate + H+ + UTP → diphosphate + UDP-N-acetyl-alpha-D-glucosamine | cytoplasm | 2.7.7.23 | METBU_RS0113075 | -
udp-n-acetylglucosamine 1-carboxyvinyltransferase | phosphoenolpyruvate + UDP-N-acetyl-alpha-D-glucosamine → phosphate + UDP-N-acetyl-alpha-D-glucosamine-enolpyruvate | cytoplasm | 2.5.1.7 | METBU_RS0112210 | -
udp-n-acetylenolpyruvoylglucosamine reductase | H+ + NADPH + UDP-N-acetyl-alpha-D-glucosamine-enolpyruvate → NADP+ + UDP-N-alpha-D-acetylmuramate | cytoplasm | 1.3.1.98 | METBU_RS0117825 | -
udp-n-acetylmuramoyl-L-alanine synthetase | L-alanine + ATP + UDP-N-alpha-D-acetylmuramate → ADP + H+ + phosphate + UDP-N-acetylmuramyl-L-Ala | cytoplasm | 6.3.2.8 | METBU_RS0117820 | -
udp-n-acetylmuramoylalanine--D-glutamate ligase | ATP + D-glutamate + UDP-N-acetylmuramyl-L-Ala → ADP + H+ + phosphate + UDP-N-acetylmuramoyl-L-alanyl-D-glutamate | cytoplasm | 6.3.2.9 | METBU_RS0117805 | -
glutamate racemase | L-glutamate → D-glutamate | cytoplasm | 5.1.1.3 | - | -
3-oxoacyl-[acyl-carrier-protein] reductase (n-C12:0) | a 3-oxo-dodecanoyl-[acp] + H+ + NADPH → a (R)-3-hydroxydodecanoyl-[acp] + NADP+ | cytoplasm | 1.1.1.100, 2.3.1.-, 2.3.1.85 | - | -
enoyl-[acyl-carrier-protein] reductase (nadh) (n-C12:0) | H+ + NADH + a trans dodec-2-enoyl-[acp] → a dodecanoyl-[acp] + NAD+ | cytoplasm | 2.3.1.- | - | -
enoyl-[acyl-carrier-protein] reductase (nadh) (n-C14:0) | H+ + NADH + a trans tetradec-2-enoyl-[acp] → a myristoyl-[acp] + NAD+ | cytoplasm | 2.3.1.- | - | -
3-oxoacyl-[acyl-carrier-protein] reductase (n-C16:0) | a 3-oxo-palmitoyl-[acp] + H+ + NADPH → an (R)-3-hydroxypalmitoyl-[acp] + NADP+ | cytoplasm | 1.1.1.100, 2.3.1.-, 2.3.1.85 | - | -
fatty-acyl-acp hydrolase (n-C16:0) | AMP + a palmitoyl-[acp] + diphosphate → ATP + a holo-[acyl-carrier protein] + palmitate | cytoplasm | 3.1.2.14 | - | -
3-hydroxyacyl-[acyl-carrier-protein] dehydratase (n-C18:0) | a (R)-3-hydroxyoctadecanoyl-[acp] → H2O + a trans-octadec-2-enoyl-[acp] | cytoplasm | 2.3.1.-, 4.2.1.-, 4.2.1.61 | - | -
glucose-1-phosphate uridylyltransferase | alpha-D-glucose 1-phosphate + H+ + UTP → diphosphate + UDP-D-glucose | cytoplasm | 2.7.7.64, 2.7.7.9 | METBU_RS0100310 | -
undecaprenyl-diphosphatase | di-trans,octa-cis-undecaprenyl diphosphate + H2O ⇌ di-trans,octa-cis-undecaprenyl phosphate + H+ + phosphate | cytoplasm | - | METBU_RS0102045 | -
phospho-n-acetylmuramoyl-pentapeptide- transferase | di-trans,octa-cis-undecaprenyl phosphate + UDP-N-acetylmuramoyl-L-alanyl-D-glutamyl-meso-2,6-diaminopimelyl-D-alanyl-D-alanine → N-acetylmuramoyl-L-alanyl-D-glutamyl-meso-2,6-diaminopimelyl-D-alanyl-D-alanine-diphosphoundecaprenol + UMP | cytoplasm | 2.7.8.13 | METBU_RS0117800 | -

Genes: METBU_RS0113070, METBU_RS0105775, METBU_RS0113075, METBU_RS0100310, METBU_RS0102045, METBU_RS0112210, METBU_RS0117825, METBU_RS0117820, METBU_RS0117805, METBU_RS0117800

Subsystem: Cell Envelope Biosynthesis